Pathway: Pentose phosphate pathway - Prosthecochloris sp. SCSIO W1101
KEGG pathway prow00030
Organism: Prosthecochloris sp. SCSIO W1101 (Prokaryotes > Bacteria > Chlorobiota > Prosthecochloris)
Projected from a reference pathway through KEGG orthologs, so not all of it need apply to this organism.
Class: Metabolism > Carbohydrate metabolism

The pentose phosphate pathway is a process of glucose turnover that produces NADPH as reducing equivalents and pentoses as essential parts of nucleotides. There are two different phases in the pathway. One is irreversible oxidative phase in which glucose-6P is converted to ribulose-5P by oxidative decarboxylation, and NADPH is generated. The other is reversible non-oxidative phase in which phosphorylated sugars are interconverted to generate xylulose-5P, ribulose-5P, and ribose-5P. Phosphoribosyl pyrophosphate (PRPP) formed from ribose-5P is an activated compound used in the biosynthesis of histidine and purine/pyrimidine nucleotides. This pathway map also shows the Entner-Doudoroff pathway where 6-P-gluconate is dehydrated and then cleaved into pyruvate and glyceraldehyde-3P.

Pentose phosphate pathway (Pentose phosphate cycle) (module M00004, complete in this genome)
(1) beta-D-Glucose 6-phosphate => D-Glucono-1,5-lactone 6-phosphate. beta-D-Glucose 6-phosphate + NADP+ <=> D-Glucono-1,5-lactone 6-phosphate + NADPH + H+ (R02736, EC 1.1.1.363, 1.1.1.49). Catalysed by glucose-6-phosphate 1-dehydrogenase: zwf (OO006_11790). Alternatively: beta-D-Glucose 6-phosphate + NAD+ <=> D-Glucono-1,5-lactone 6-phosphate + NADH + H+ (R10907, EC 1.1.1.363). Catalysed by glucose-6-phosphate 1-dehydrogenase: zwf.
(2) D-Glucono-1,5-lactone 6-phosphate => 6-Phospho-D-gluconate. D-Glucono-1,5-lactone 6-phosphate + H2O <=> 6-Phospho-D-gluconate (R02035, EC 3.1.1.31). Catalysed by 6-phosphogluconolactonase: pgl (OO006_02100).
(3) 6-Phospho-D-gluconate => D-Ribulose 5-phosphate. 6-Phospho-D-gluconate + NADP+ <=> D-Ribulose 5-phosphate + CO2 + NADPH + H+ (R01528, EC 1.1.1.44). Catalysed by 6-phosphogluconate dehydrogenase: gnd (OO006_11795). Alternatively: 6-Phospho-D-gluconate + NAD+ <=> D-Ribulose 5-phosphate + CO2 + NADH + H+ (R10221, EC 1.1.1.343). Catalysed by 6-phosphogluconate dehydrogenase: gnd.
(4) D-Ribulose 5-phosphate <=> D-Xylulose 5-phosphate (R01529, EC 5.1.3.1). Catalysed by ribulose-phosphate 3-epimerase: rpe (OO006_11165).
(5) From the product of step 3: D-Ribulose 5-phosphate <=> D-Ribose 5-phosphate. D-Ribose 5-phosphate <=> D-Ribulose 5-phosphate (R01056, EC 5.3.1.6). Catalysed by ribose 5-phosphate isomerase B: rpiB (OO006_06080).
(6) D-Ribose 5-phosphate + D-Xylulose 5-phosphate <=> Sedoheptulose 7-phosphate + D-Glyceraldehyde 3-phosphate. Sedoheptulose 7-phosphate + D-Glyceraldehyde 3-phosphate <=> D-Ribose 5-phosphate + D-Xylulose 5-phosphate (R01641, EC 2.2.1.1). Catalysed by transketolase: tkt (OO006_02105), OO006_05340, OO006_07850.
(7) Sedoheptulose 7-phosphate + D-Glyceraldehyde 3-phosphate <=> D-Erythrose 4-phosphate + D-Fructose 6-phosphate (R08575, EC 2.2.1.2). Catalysed by transaldolase: fsa (OO006_13710).
(8) D-Erythrose 4-phosphate + D-Xylulose 5-phosphate <=> D-Fructose 6-phosphate + D-Glyceraldehyde 3-phosphate. D-Fructose 6-phosphate + D-Glyceraldehyde 3-phosphate <=> D-Erythrose 4-phosphate + D-Xylulose 5-phosphate (R01067, EC 2.2.1.1). Catalysed by transketolase: tkt, OO006_05340, OO006_07850.
(9) D-Fructose 6-phosphate <=> alpha-D-Glucose 6-phosphate. alpha-D-Glucose 6-phosphate <=> D-Fructose 6-phosphate (R13199, EC 5.3.1.9). Catalysed by glucose-6-phosphate isomerase: pgi (OO006_07645).
(10) alpha-D-Glucose 6-phosphate <=> beta-D-Glucose 6-phosphate (R02739, EC 5.3.1.9). Catalysed by glucose-6-phosphate isomerase: pgi.

Formaldehyde assimilation, ribulose monophosphate pathway (module M00345, partly present)
(1) D-Ribulose 5-phosphate + Formaldehyde <=> D-arabino-Hex-3-ulose 6-phosphate. Reaction R05338. No gene is listed for this step.
(2) D-arabino-Hex-3-ulose 6-phosphate <=> D-Fructose 6-phosphate. Reaction R05339. No gene is listed for this step.
(3) D-Fructose 6-phosphate => D-Fructose 1,6-bisphosphate. ATP + D-Fructose 6-phosphate <=> ADP + D-Fructose 1,6-bisphosphate (R00756, EC 2.7.1.11). Catalysed by 6-phosphofructokinase 1: OO006_06040, OO006_10775.
(4) D-Fructose 1,6-bisphosphate <=> D-Glyceraldehyde 3-phosphate. D-Fructose 1,6-bisphosphate <=> Glycerone phosphate + D-Glyceraldehyde 3-phosphate (R01068, EC 4.1.2.13). Catalysed by fructose-bisphosphate aldolase, class II: OO006_06095.

Further reactions
D-Ribose 5-phosphate <=> 5-Phospho-alpha-D-ribose 1-diphosphate. ATP + D-Ribose 5-phosphate <=> AMP + 5-Phospho-alpha-D-ribose 1-diphosphate (R01049, EC 2.7.6.1). Catalysed by ribose-phosphate pyrophosphokinase: OO006_08605.
D-Xylulose 5-phosphate => D-Glyceraldehyde 3-phosphate. D-Xylulose 5-phosphate + Orthophosphate <=> Acetyl phosphate + D-Glyceraldehyde 3-phosphate + H2O (R01621, EC 4.1.2.9). Catalysed by xylulose-5-phosphate/fructose-6-phosphate phosphoketolase: OO006_03870.
D-Fructose 1,6-bisphosphate => D-Fructose 6-phosphate. D-Fructose 1,6-bisphosphate + H2O <=> D-Fructose 6-phosphate + Orthophosphate (R00762, EC 3.1.3.11). Catalysed by fructose-1,6-bisphosphatase I: fbp (OO006_03555).
alpha-D-Glucose 6-phosphate <=> beta-D-Fructose 6-phosphate (R02740, EC 5.3.1.9). Catalysed by glucose-6-phosphate isomerase: pgi.
alpha-D-Ribose 1-phosphate <=> D-Ribose 5-phosphate (R01057, EC 5.4.2.2). Catalysed by phosphoglucomutase: pgm (OO006_05430).

Modules complete in this genome
Pentose phosphate pathway (Pentose phosphate cycle) (M00004)
PRPP biosynthesis, ribose-5P => PRPP (M00005)
Pentose phosphate pathway, oxidative phase, glucose-6P => ribulose-5P (M00006)
Pentose phosphate pathway, non-oxidative phase, fructose-6P => ribose-5P (M00007)
